FATTY ACID METABOLISM in an organism or community that the file does not name (part 2 of 8)
Subsystem of Reduced_model_CF_ZeLa_P8_Bio148 (LewisLabUCSD/iCHO3K), a genome-scale metabolic model of an organism or community that the file does not name. It holds 1278 reactions and 122 genes.

165. acyl-CoA oxidase (n-6,C16:3)
   o2 + 4z,7z,10z-hexadecatrienoyl coenzyme a → hydrogen peroxide + (2Z,4Z,7Z,10Z)-hexadecatetraenoyl-CoA  (peroxisome)
   Genes: Acox1

166. 2,4 Dienoyl-CoA reductase (n-6,C16:3)
   proton + nicotinamide adenine dinucleotide phosphate - reduced + (2Z,4Z,7Z,10Z)-hexadecatetraenoyl-CoA ⇌ nicotinamide adenine dinucleotide phosphate + 3z,7z,10z-hexadecatrienoyl coenzyme a  (peroxisome)
   Genes: Decr2 or Pecr

167. Dodecenoyl-CoA isomerase (n-6,C16:3)
   trans,cis,cis-2,7,10-hexadecatrienoyl-coa ⇌ 3z,7z,10z-hexadecatrienoyl coenzyme a  (peroxisome)
   Genes: Eci2 or Ehhadh

168. 2,4-Dienoyl Coenzyme A Reductase (NADPH)
   proton + nicotinamide adenine dinucleotide phosphate - reduced + (2E,4Z,7Z,10Z)-hexadecatetraenoyl-CoA ⇌ nicotinamide adenine dinucleotide phosphate + 3z,7z,10z-hexadecatrienoyl coenzyme a  (peroxisome)
   Genes: Decr2

169. Fatty Acid Beta Oxidation (C16:4->C16:3), Peroxisomal
   proton + nicotinamide adenine dinucleotide phosphate - reduced + (2Z,4Z,7Z,10Z)-hexadecatetraenoyl-CoA → nicotinamide adenine dinucleotide phosphate + 3,7,10-hexadecatrienoyl coenzyme a  (peroxisome)
   Genes: Decr2

170. Isomerization (C16:3), Peroxisomal
   3,7,10-hexadecatrienoyl coenzyme a → 2,7,10-hexadecatrienoyl coenzyme a  (peroxisome)
   Genes: Ehhadh or Eci2

171. Fatty Acid Beta Oxidation (C16:3->C14:2), Peroxisomal
   h2o + coenzyme a + nicotinamide adenine dinucleotide + 2,7,10-hexadecatrienoyl coenzyme a → proton + acetyl-coa + nicotinamide adenine dinucleotide - reduced + cis,cis-myristo-5,8-dienoyl coenzyme a  (peroxisome)
   Genes: Ehhadh and Hsd17b4 and LOC100754813

172. acyl-CoA oxidase (n-6,C14:2)
   o2 + cis,cis-myristo-5,8-dienoyl coenzyme a → hydrogen peroxide + trans-2-cis,cis-5,8-tetradecatrienoyl coenzyme a  (peroxisome)
   Genes: Acox1

173. RE1518X
   flavin adenine dinucleotide oxidized + cis,cis-myristo-5,8-dienoyl coenzyme a ⇌ flavin adenine dinucleotide reduced + trans-2-cis,cis-5,8-tetradecatrienoyl coenzyme a  (peroxisome)
   Genes: Acox1 or Acox3

174. 3-hydroxyacyl-CoA dehydratase (n-6,C14:2)
   h2o + trans-2-cis,cis-5,8-tetradecatrienoyl coenzyme a ⇌ 3(s)-hydroxy-5z,8z-tetradecadienoyl coenzyme a  (peroxisome)
   Genes: Hsd17b4 or Ehhadh

175. 3-hydroxyacyl-CoA dehydrogenase (n-6,C14:2)
   nicotinamide adenine dinucleotide + 3(s)-hydroxy-5z,8z-tetradecadienoyl coenzyme a → proton + nicotinamide adenine dinucleotide - reduced + 3-oxo-cis,cis-5,8-tetradecadienoyl-coa  (peroxisome)
   Genes: Hsd17b4 or Ehhadh

176. acetyl-CoA C-acyltransferase (n-6,C14:2)
   coenzyme a + 3-oxo-cis,cis-5,8-tetradecadienoyl-coa → acetyl-coa + cis,cis-3,6-dodecadienoyl coenzyme a  (peroxisome)
   Genes: LOC100754813 or LOC100753943

177. Dodecenoyl-CoA isomerase (n-6,C14:2)
   (2-trans,6-cis)-dodeca-2,6-dienoyl-CoA ⇌ cis,cis-3,6-dodecadienoyl coenzyme a  (peroxisome)
   Genes: Eci2 or Ehhadh

178. Isomerization (C12:2), Peroxisomal
   cis,cis-3,6-dodecadienoyl coenzyme a → 2,6-dodecadienoyl coenzyme a  (peroxisome)
   Genes: Ehhadh or Eci2

179. Fatty Acid Beta Oxidation (C12:2->C10:1), Peroxisomal
   h2o + coenzyme a + nicotinamide adenine dinucleotide + 2,6-dodecadienoyl coenzyme a → proton + acetyl-coa + nicotinamide adenine dinucleotide - reduced + 4-cis-decenoyl-coa (c10:1 fatty acyl-coa, derived from c18:2)  (peroxisome)
   Genes: Ehhadh and Hsd17b4 and LOC100754813

180. acyl-CoA oxidase (n-6,C10:1)
   o2 + 4-cis-decenoyl-coa (c10:1 fatty acyl-coa, derived from c18:2) → hydrogen peroxide + 2-trans-4-cis-decadienoyl-coa  (peroxisome)
   Genes: Acox1

181. 2,4 Dienoyl-CoA reductase (n-6,C10:1)
   proton + nicotinamide adenine dinucleotide phosphate - reduced + 2-trans-4-cis-decadienoyl-coa ⇌ nicotinamide adenine dinucleotide phosphate + trans-3-decenoyl-CoA  (peroxisome)
   Genes: Decr2 or Pecr

182. Dodecenoyl-CoA isomerase (n-6,C10:1)
   trans-dec-2-enoyl-coa ⇌ trans-3-decenoyl-CoA  (peroxisome)
   Genes: Eci2 or Ehhadh

183. RE1519X
   flavin adenine dinucleotide oxidized + 4-cis-decenoyl-coa (c10:1 fatty acyl-coa, derived from c18:2) ⇌ flavin adenine dinucleotide reduced + 2-trans-4-cis-decadienoyl-coa  (peroxisome)
   Genes: Acox1 or Acox3

184. Acyl Coenzyme A Oxidase
   4-cis-decenoyl-coa (c10:1 fatty acyl-coa, derived from c18:2) → 2 proton + 2-trans-4-cis-decadienoyl-coa  (peroxisome)
   Genes: Acox3 or Acox1

185. Dodecenoyl Coenzyme A Isomerase
   o2 + 2 proton + cis,cis-3,6-dodecadienoyl coenzyme a → hydrogen peroxide + (2-trans,6-cis)-dodeca-2,6-dienoyl-CoA  (peroxisome)
   Genes: Ehhadh or Eci1 or Eci2

186. 3-hydroxyacyl-CoA dehydratase (n-6,C12:2)
   h2o + (2-trans,6-cis)-dodeca-2,6-dienoyl-CoA ⇌ (3s)-3-hydroxydodec-cis-6-enoyl-coa  (peroxisome)
   Genes: Hsd17b4 or Ehhadh

187. 3-hydroxyacyl-CoA dehydrogenase (n-6,C12:1)
   nicotinamide adenine dinucleotide + (3s)-3-hydroxydodec-cis-6-enoyl-coa → proton + nicotinamide adenine dinucleotide - reduced + 3-oxolaur-6-cis-enoyl-coa  (peroxisome)
   Genes: Hsd17b4 or Ehhadh

188. acetyl-CoA C-acyltransferase (n-6,C12:1)
   coenzyme a + 3-oxolaur-6-cis-enoyl-coa → acetyl-coa + 4-cis-decenoyl-coa (c10:1 fatty acyl-coa, derived from c18:2)  (peroxisome)
   Genes: LOC100754813 or LOC100753943

189. Acyl Coenzyme A Oxidase
   o2 + 4z,7z,10z-hexadecatrienoyl coenzyme a → hydrogen peroxide + (2E,4Z,7Z,10Z)-hexadecatetraenoyl-CoA  (peroxisome)
   Genes: Acox3 or Acox1

190. Fatty Acid Beta Oxidation (C18:4->C16:3), Peroxisomal
   h2o + coenzyme a + nicotinamide adenine dinucleotide + (2Z,6Z,9Z,12Z)-octadecatetraenoyl-CoA → proton + acetyl-coa + nicotinamide adenine dinucleotide - reduced + 4,7,10-hexadecatrienoyl coenzyme a  (peroxisome)
   Genes: Ehhadh and Hsd17b4 and (Scp2 or LOC100753943 or LOC100754813)

191. Fatty Acid Beta Oxidation (C16:3->C16:4), Peroxisomal
   o2 + 4,7,10-hexadecatrienoyl coenzyme a → hydrogen peroxide + (2Z,4Z,7Z,10Z)-hexadecatetraenoyl-CoA  (peroxisome)
   Genes: Acox1

192. Acyl Coenzyme A Oxidase
   o2 + c20:4-coa → hydrogen peroxide + 2-trans-cis,cis,cis,cis-4,8,11,14-eicosapentaenoyl coenzyme a  (peroxisome)
   Genes: Acox3 or Acox1

193. 2,4-Dienoyl Coenzyme A Reductase (NADPH)
   proton + nicotinamide adenine dinucleotide phosphate - reduced + 2-trans-cis,cis,cis,cis-4,8,11,14-eicosapentaenoyl coenzyme a ⇌ nicotinamide adenine dinucleotide phosphate + trans-3-cis-8,11,14-eicosatetraenoyl coenzyme a  (peroxisome)
   Genes: Decr2

194. Dodecenoyl Coenzyme A Isomerase
   (2E,8Z,11Z,14Z)-icosatetraenoyl-CoA(4-) ⇌ trans-3-cis-8,11,14-eicosatetraenoyl coenzyme a  (peroxisome)
   Genes: Eci2 or Ehhadh

195. arachidonoyl-CoA:L-carnitine O-arachidonoyltransferase
   c20:4-coa + l-carnitine → coenzyme a + c20:4 carnitine  (peroxisome)
   Genes: Cpt1a and Cpt2

196. Acetyl Coenzyme A C-Acyltransferase
   coenzyme a + 3-oxo-cis-15-tetracosaenoyl-coa → acetyl-coa + Docosenoyl-CoA  (peroxisome)
   Genes: LOC100754813

197. Fatty Acid Beta Oxidation (C22:1->C20:1), Peroxisomal
   h2o + o2 + coenzyme a + nicotinamide adenine dinucleotide + Docosenoyl-CoA → hydrogen peroxide + proton + acetyl-coa + nicotinamide adenine dinucleotide - reduced + 11-eicosenoyl coenzyme a  (peroxisome)
   Genes: Acox1 and Ehhadh and Hsd17b4 and LOC100754813

198. Fatty Acid Beta Xoidation (C20:1->C18:1), Peroxisomal
   h2o + o2 + coenzyme a + nicotinamide adenine dinucleotide + 11-eicosenoyl coenzyme a → hydrogen peroxide + proton + acetyl-coa + nicotinamide adenine dinucleotide - reduced + 9-octadecenoyl coenzyme a  (peroxisome)
   Genes: Acox1 and (Hsd17b4 or Ehhadh) and (Scp2 or LOC100753943 or LOC100754813)

199. acyl-CoA oxidase (n-9,C18:1)
   o2 + 9-octadecenoyl coenzyme a → hydrogen peroxide + (2E,9Z)-octadecadienoyl-CoA(4-)  (peroxisome)
   Genes: Acox1

200. 3-hydroxyacyl-CoA dehydratase (n-9,C18:1)
   h2o + (2E,9Z)-octadecadienoyl-CoA(4-) ⇌ (S)-3-hyroxy-(9Z)-octadecenoyl-CoA  (peroxisome)
   Genes: Hsd17b4 or Ehhadh

201. 3-hydroxyacyl-CoA dehydrogenase (n-9,C18:1)
   nicotinamide adenine dinucleotide + (S)-3-hyroxy-(9Z)-octadecenoyl-CoA → proton + nicotinamide adenine dinucleotide - reduced + 3-oxo-(9Z)-octadecenoyl-CoA  (peroxisome)
   Genes: Hsd17b4 or Ehhadh

202. acetyl-CoA C-acyltransferase (n-9,C18:1)
   coenzyme a + 3-oxo-(9Z)-octadecenoyl-CoA → acetyl-coa + 7z-hexadecenoyl coenzyme a  (peroxisome)
   Genes: LOC100754813

203. acyl-CoA oxidase (n-7,C16:1)
   o2 + 7z-hexadecenoyl coenzyme a → hydrogen peroxide + trans,cis-hexadeca-2,7-dienoyl coenzyme a  (peroxisome)
   Genes: Acox1

204. 3-hydroxyacyl-CoA dehydratase (n-7,C16:1)
   h2o + trans,cis-hexadeca-2,7-dienoyl coenzyme a ⇌ (s)-3-hydroxy-7-hexadecenoyl coenzyme a  (peroxisome)
   Genes: Hsd17b4 or Ehhadh

205. 3-hydroxyacyl-CoA dehydrogenase (n-7,C16:1)
   nicotinamide adenine dinucleotide + (s)-3-hydroxy-7-hexadecenoyl coenzyme a → proton + nicotinamide adenine dinucleotide - reduced + (7Z)-3-oxohexadecenoyl-CoA(4-)  (peroxisome)
   Genes: Hsd17b4 or Ehhadh

206. acetyl-CoA C-acyltransferase (n-7,C16:1)
   coenzyme a + (7Z)-3-oxohexadecenoyl-CoA(4-) → acetyl-coa + (5Z)-tetradecenoyl-CoA(4-)  (peroxisome)
   Genes: LOC100754813

207. Fatty Acid Beta Xoidation (C14:1->C12:1), Peroxisomal
   h2o + o2 + coenzyme a + nicotinamide adenine dinucleotide + (5Z)-tetradecenoyl-CoA(4-) → hydrogen peroxide + proton + acetyl-coa + nicotinamide adenine dinucleotide - reduced + 3Z-dodecenoyl-CoA  (peroxisome)
   Genes: Acox1 and (Ehhadh or Hsd17b4) and LOC100754813

208. Dodecenoyl-CoA isomerase (n-3,C12:1)
   trans-dodec-2-enoyl-coa ⇌ 3Z-dodecenoyl-CoA  (peroxisome)
   Genes: Eci2 or Ehhadh

209. acyl-CoA oxidase (n-5,C14:1)
   o2 + (5Z)-tetradecenoyl-CoA(4-) → hydrogen peroxide + trans,cis-myristo-2,5-dienoyl coenzyme a  (peroxisome)
   Genes: Acox1

210. 3-hydroxyacyl-CoA dehydratase (n-5,C14:1)
   h2o + trans,cis-myristo-2,5-dienoyl coenzyme a ⇌ (3S,5Z)-3-hydroxytetradec-5-enoyl-CoA(4-)  (peroxisome)
   Genes: Hsd17b4 or Ehhadh

211. 3-hydroxyacyl-CoA dehydrogenase (n-5,C14:1)
   nicotinamide adenine dinucleotide + (3S,5Z)-3-hydroxytetradec-5-enoyl-CoA(4-) → proton + nicotinamide adenine dinucleotide - reduced + 3-oxomyrist-5-enoyl coenzyme a  (peroxisome)
   Genes: Hsd17b4 or Ehhadh

212. acetyl-CoA C-acyltransferase (n-5,C14:1)
   coenzyme a + 3-oxomyrist-5-enoyl coenzyme a → acetyl-coa + 3Z-dodecenoyl-CoA  (peroxisome)
   Genes: LOC100754813

213. Enoyl Coenzyme A Hydratase
   h2o + (2E,9Z)-octadecadienoyl-CoA(4-) → (s)-3-hydroxy-11-cis-octadecenoyl coenzyme a  (peroxisome)
   Genes: Ehhadh

214. 3-Hydroxyacyl Coenzyme A Dehydrogenase
   nicotinamide adenine dinucleotide + (s)-3-hydroxy-11-cis-octadecenoyl coenzyme a → proton + nicotinamide adenine dinucleotide - reduced + (11Z)-3-oxooctadecenoyl-CoA  (peroxisome)
   Genes: Hsd17b4 or Ehhadh

215. Acetyl Coenzyme A C-Acyltransferase
   coenzyme a + (11Z)-3-oxooctadecenoyl-CoA → acetyl-coa + hexadec-2-enoyl-CoA  (peroxisome)
   Genes: LOC100754813

216. peroxisomal acyl-CoA thioesterase (C16:1)
   h2o + hexadec-2-enoyl-CoA → proton + coenzyme a + hexadecenoate (n-c16:1) (n-7)  (peroxisome)
   Genes: Them5 or LOC100773433

217. fatty-acid--CoA ligase (n-C16:1)
   coenzyme a + atp c10h12n5o13p3 + hexadecenoate (n-c16:1) (n-7) → diphosphate + amp c10h12n5o7p + hexadec-2-enoyl-CoA  (peroxisome)
   Genes: Acsl1 or Acsl3 or Acsbg1 or Acsl4 or Acsl6 or LOC100772169 or Acsbg2 or Acsl5 or LOC100773414 or Slc27a3

218. RE2913X
   flavin adenine dinucleotide oxidized + hexadec-2-enoyl-CoA ⇌ flavin adenine dinucleotide reduced + trans,cis-hexadeca-2,9-dienoyl coenzyme a  (peroxisome)
   Genes: Acox1 or Acox3

219. Enoyl Coenzyme A Hydratase
   h2o + trans,cis-hexadeca-2,9-dienoyl coenzyme a ⇌ (S)-3-hydroxy-(9Z)-hexadecenoyl-CoA  (peroxisome)
   Genes: Ehhadh

220. 3-Hydroxyacyl Coenzyme A Dehydrogenase
   nicotinamide adenine dinucleotide + (S)-3-hydroxy-(9Z)-hexadecenoyl-CoA ⇌ proton + nicotinamide adenine dinucleotide - reduced + 3-ketopalmitoleoyl-CoA  (peroxisome)
   Genes: Hsd17b4 or Ehhadh

221. peroxisomal acyl-CoA thioesterase (C18:1)
   h2o + 9-octadecenoyl coenzyme a → proton + coenzyme a + octadecenoate (n-c18:1); cis-9-octadecenoate  (peroxisome)
   Genes: Them5 or LOC100773433

222. fatty-acid--CoA ligase (n-C18:1)
   coenzyme a + atp c10h12n5o13p3 + octadecenoate (n-c18:1); cis-9-octadecenoate → diphosphate + amp c10h12n5o7p + 9-octadecenoyl coenzyme a  (peroxisome)
   Genes: Acsl1 or Acsl3 or Acsl4 or Acsl5 or Acsl6 or Acsbg1 or Acsbg2 or LOC100773414

223. acyl-CoA oxidase (n-9,C22:1)
   o2 + Docosenoyl-CoA → hydrogen peroxide + trans,cis-2,13-docosadienoyl-coa  (peroxisome)
   Genes: Acox1

224. 3-hydroxyacyl-CoA dehydratase (n-9,C22:1)
   h2o + trans,cis-2,13-docosadienoyl-coa ⇌ 3(s)-hydroxy-13cis-docosenoyl-coa  (peroxisome)
   Genes: Hsd17b4 or Ehhadh

225. 3-hydroxyacyl-CoA dehydrogenase (n-9,C22:1)
   nicotinamide adenine dinucleotide + 3(s)-hydroxy-13cis-docosenoyl-coa → proton + nicotinamide adenine dinucleotide - reduced + 3-oxo-13cis-docosenoyl-coa  (peroxisome)
   Genes: Hsd17b4 or Ehhadh

226. acetyl-CoA C-acyltransferase (n-9,C22:1)
   coenzyme a + 3-oxo-13cis-docosenoyl-coa → acetyl-coa + cis-13-eicosenoyl-coa  (peroxisome)
   Genes: LOC100754813 or LOC100753943

227. acyl-CoA oxidase (n-9,C20:1)
   o2 + cis-13-eicosenoyl-coa → hydrogen peroxide + trans,cis-2,11-eicosadienoyl-coa  (peroxisome)
   Genes: Acox1

228. 3-hydroxyacyl-CoA dehydratase (n-9,C20:1)
   h2o + trans,cis-2,11-eicosadienoyl-coa ⇌ 3(s)-hydroxy-11-cis-eicosenoyl-coa  (peroxisome)
   Genes: Hsd17b4 or Ehhadh

229. 3-hydroxyacyl-CoA dehydrogenase (n-9,C20:1)
   nicotinamide adenine dinucleotide + 3(s)-hydroxy-11-cis-eicosenoyl-coa → proton + nicotinamide adenine dinucleotide - reduced + (11Z)-3-oxoicosa-11-enoyl-CoA  (peroxisome)
   Genes: Hsd17b4 or Ehhadh

230. acetyl-CoA C-acyltransferase (n-9,C20:1)
   coenzyme a + (11Z)-3-oxoicosa-11-enoyl-CoA → acetyl-coa + 9-octadecenoyl coenzyme a  (peroxisome)
   Genes: LOC100754813 or LOC100753943

231. Acetyl Coenzyme A C-Acyltransferase
   coenzyme a + (11Z)-3-oxoicosa-11-enoyl-CoA → acetyl-coa + octadecenoyl-coa (n-c18:1coa)  (peroxisome)
   Genes: LOC100754813

232. Acyl Coenzyme A Oxidase
   o2 + octadecenoyl-coa (n-c18:1coa) → hydrogen peroxide + (2E,9Z)-octadecadienoyl-CoA(4-)  (peroxisome)
   Genes: Acox3 or Acox1

233. Acetyl Coenzyme A C-Acyltransferase
   coenzyme a + 3-oxo-13cis-docosenoyl-coa → acetyl-coa + 11z-eicosenoyl coenzyme a  (peroxisome)
   Genes: LOC100754813

234. Acyl Coenzyme A Oxidase
   o2 + 11z-eicosenoyl coenzyme a → hydrogen peroxide + trans,cis-2,11-eicosadienoyl-coa  (peroxisome)
   Genes: Acox3 or Acox1

235. Dodecenoyl-CoA isomerase (n-3,C22:5)
   2e,7z,10z,13z,16z-docosapentaenoyl-coa ⇌ (3Z,7Z,10Z,13Z,16Z)-docosapentaenoyl-CoA  (peroxisome)
   Genes: Eci2 or Ehhadh

236. 2,4 Dienoyl-CoA reductase (n-3,C22:5)
   proton + nicotinamide adenine dinucleotide phosphate - reduced + (2Z,4Z,7Z,10Z,13Z,16Z)-docosahexaenoyl-CoA ⇌ nicotinamide adenine dinucleotide phosphate + (3Z,7Z,10Z,13Z,16Z)-docosapentaenoyl-CoA  (peroxisome)
   Genes: Decr2 or Pecr

237. fatty acyl-CoA desaturase (n-C22:4CoA -> n-C22:5CoA)
   o2 + proton + nicotinamide adenine dinucleotide - reduced + adrenyl coenzyme a → 2 h2o + nicotinamide adenine dinucleotide + docosa-4,7,10,13,16-pentaenoyl coenzyme a  (peroxisome)
   Genes: Fads2 or Fads3

238. acyl-CoA oxidase (n-3,C22:5)
   o2 + docosa-4,7,10,13,16-pentaenoyl coenzyme a → hydrogen peroxide + (2Z,4Z,7Z,10Z,13Z,16Z)-docosahexaenoyl-CoA  (peroxisome)
   Genes: Acox1

239. Beta Oxidation of Long Chain Fatty Acid
   h2o + o2 + coenzyme a + nicotinamide adenine dinucleotide + docosa-4,7,10,13,16-pentaenoyl coenzyme a → hydrogen peroxide + proton + acetyl-coa + nicotinamide adenine dinucleotide - reduced + timnodonyl coenzyme a  (peroxisome)
   Genes: Acox1 and (Hsd17b4 or Ehhadh) and (Scp2 or LOC100753943 or LOC100754813) and Decr2

240. acyl-CoA oxidase (n-3,C20:5)
   o2 + timnodonyl coenzyme a → hydrogen peroxide + (2Z,5Z,8Z,11Z,14Z,17Z)-eicosahexaenoyl-CoA  (peroxisome)
   Genes: Acox1

241. 3-hydroxyacyl-CoA dehydratase (n-3,C20:5)
   h2o + (2Z,5Z,8Z,11Z,14Z,17Z)-eicosahexaenoyl-CoA ⇌ (S)-3-hyroxy-(5Z,8Z,11Z,14Z,17Z)-eicosapentaenoyl-CoA  (peroxisome)
   Genes: Hsd17b4 or Ehhadh

242. 3-hydroxyacyl-CoA dehydrogenase (n-3,C20:5)
   nicotinamide adenine dinucleotide + (S)-3-hyroxy-(5Z,8Z,11Z,14Z,17Z)-eicosapentaenoyl-CoA → proton + nicotinamide adenine dinucleotide - reduced + 3-oxo-(5Z,8Z,11Z,14Z,17Z)-eicosapentaenoyl-CoA  (peroxisome)
   Genes: Hsd17b4 or Ehhadh

243. acetyl-CoA C-acyltransferase (n-3,C20:5)
   coenzyme a + 3-oxo-(5Z,8Z,11Z,14Z,17Z)-eicosapentaenoyl-CoA → acetyl-coa + (3z,6z,9z,12z,15z)-octadecapentaenoyl-coa (c18:5 fatty acyl-coa, derived from c20:5)  (peroxisome)
   Genes: LOC100754813 or LOC100753943

244. Dodecenoyl-CoA isomerase (n-3,C18:5)
   (2Z,6Z,9Z,12Z,15Z)-octadecapentenoyl-CoA ⇌ (3z,6z,9z,12z,15z)-octadecapentaenoyl-coa (c18:5 fatty acyl-coa, derived from c20:5)  (peroxisome)
   Genes: Eci2 or Ehhadh

245. Beta oxidation of fatty acid
   h2o + coenzyme a + nicotinamide adenine dinucleotide + (3z,6z,9z,12z,15z)-octadecapentaenoyl-coa (c18:5 fatty acyl-coa, derived from c20:5) → proton + acetyl-coa + nicotinamide adenine dinucleotide - reduced + (4Z,7Z,10Z,13Z)-hexadecatetraenoyl-CoA  (peroxisome)
   Genes: Hsd17b4 or (Ehhadh and Scp2) or LOC100753943 or LOC100754813

246. Beta oxidation of fatty acid
   h2o + o2 + coenzyme a + nicotinamide adenine dinucleotide + timnodonyl coenzyme a → hydrogen peroxide + proton + acetyl-coa + nicotinamide adenine dinucleotide - reduced + (3z,6z,9z,12z,15z)-octadecapentaenoyl-coa (c18:5 fatty acyl-coa, derived from c20:5)  (peroxisome)
   Genes: Acox1 and (Hsd17b4 or Ehhadh) and (Scp2 or LOC100753943 or LOC100754813)

247. Beta Oxidation of Long Chain Fatty Acid
   h2o + coenzyme a + nicotinamide adenine dinucleotide + timnodonyl coenzyme a → proton + acetyl-coa + nicotinamide adenine dinucleotide - reduced + stearidonyl coenzyme a  (peroxisome)
   Genes: (Hsd17b4 or Ehhadh) and (Scp2 or LOC100753943 or LOC100754813)

248. acyl-CoA oxidase (n-3,C18:4)
   o2 + stearidonyl coenzyme a → hydrogen peroxide + (2Z,6Z,9Z,12Z,15Z)-octadecapentenoyl-CoA  (peroxisome)
   Genes: Acox1

249. peroxisomal acyl-CoA thioesterase (C18:4)
   h2o + stearidonyl coenzyme a → proton + coenzyme a + stearidonic acid c18:4, n-3  (peroxisome)
   Genes: Them5 or LOC100773433

250. fatty-acid--CoA ligase (n-C18:4)
   coenzyme a + atp c10h12n5o13p3 + stearidonic acid c18:4, n-3 → diphosphate + amp c10h12n5o7p + stearidonyl coenzyme a  (peroxisome)
   Genes: Acsl1 or Acsl3 or Acsl4 or Acsl5 or Acsl6 or Acsbg1 or Acsbg2 or LOC100773414

251. Beta Oxidation of Long Chain Fatty Acid
   5 h2o + o2 + 5 coenzyme a + 5 nicotinamide adenine dinucleotide + stearidonyl coenzyme a → hydrogen peroxide + 5 proton + 5 acetyl-coa + 5 nicotinamide adenine dinucleotide - reduced + octanoyl-coa (n-c8:0coa)  (peroxisome)
   Genes: (Acox1 and Hsd17b4 and LOC100754813) or (LOC100754813 and Acox1 and Ehhadh) or (Acox1 and LOC100754813 and Ehhadh) or (Hsd17b4 and LOC100754813 and Acox1)

252. acyl-CoA oxidase (n-C8:0)
   o2 + octanoyl-coa (n-c8:0coa) → hydrogen peroxide + (2e)-octenoyl coenzyme a  (peroxisome)
   Genes: Acox1

253. 3-hydroxyacyl-CoA dehydratase (n-C8:0)
   h2o + (2e)-octenoyl coenzyme a ⇌ (s)-3-hydroxyoctanoyl-coa  (peroxisome)
   Genes: Hsd17b4 or Ehhadh

254. 3-hydroxyacyl-CoA dehydrogenase (n-C8:0)
   nicotinamide adenine dinucleotide + (s)-3-hydroxyoctanoyl-coa → proton + nicotinamide adenine dinucleotide - reduced + 3-oxo-octanoyl coenzyme a  (peroxisome)
   Genes: Hsd17b4 or Ehhadh

255. acetyl-CoA C-acyltransferase (n-C8:0)
   coenzyme a + 3-oxo-octanoyl coenzyme a → acetyl-coa + hexanoyl-coa (n-c6:0coa)  (peroxisome)
   Genes: LOC100754813 or LOC100753943

256. acyl-CoA oxidase (n-C6:0)
   o2 + hexanoyl-coa (n-c6:0coa) → hydrogen peroxide + trans-hex-2-enoyl-coa  (peroxisome)
   Genes: Acox1

257. 3-hydroxyacyl-CoA dehydratase (n-C6:0)
   h2o + trans-hex-2-enoyl-coa ⇌ (S)-3-Hydroxyhexanoyl-CoA  (peroxisome)
   Genes: Hsd17b4 or Ehhadh

258. 3-hydroxyacyl-CoA dehydrogenase (n-C6:0)
   nicotinamide adenine dinucleotide + (S)-3-Hydroxyhexanoyl-CoA → proton + nicotinamide adenine dinucleotide - reduced + 3-oxohexanoyl-coa  (peroxisome)
   Genes: Hsd17b4 or Ehhadh

259. acetyl-CoA C-acyltransferase (n-C6:0)
   coenzyme a + 3-oxohexanoyl-coa → acetyl-coa + butanoyl-coa  (peroxisome)
   Genes: LOC100754813 or LOC100753943

260. Butanoyl-CoA:oxygen 2-oxidoreductase
   o2 + butanoyl-coa → hydrogen peroxide + crotonoyl-coa  (peroxisome)
   Genes: Acox1

261. peroxisomal acyl-CoA thioesterase (C8:0)
   h2o + octanoyl-coa (n-c8:0coa) → proton + coenzyme a + octanoate (n-c8:0)  (peroxisome)
   Genes: LOC100761464 or Acot7 or LOC100773433 or LOC100773723

262. fatty-acid--CoA ligase (n-C8:0)
   coenzyme a + atp c10h12n5o13p3 + octanoate (n-c8:0) → diphosphate + amp c10h12n5o7p + octanoyl-coa (n-c8:0coa)  (peroxisome)
   Genes: LOC100767739 or LOC100767354 or Acsm3 or Acsf2

263. Octanoyl-CoA:L-carnitine O-octanoyltransferase EC:2.3.1.137
   l-carnitine + octanoyl-coa (n-c8:0coa) → coenzyme a + octanoyl carnitine  (peroxisome)
   Genes: Crot or Crat

264. Beta oxidation of long chain fatty acid
   h2o + o2 + coenzyme a + nicotinamide adenine dinucleotide + adrenyl coenzyme a → hydrogen peroxide + proton + acetyl-coa + nicotinamide adenine dinucleotide - reduced + c20:4-coa  (peroxisome)
   Genes: Acox1 and (Hsd17b4 or Ehhadh) and (Scp2 or LOC100753943 or LOC100754813)

265. peroxisomal acyl-CoA thioesterase (C22:4), EC 3.1.2.-
   h2o + adrenyl coenzyme a → proton + coenzyme a + adrenic acid; 7z,10z,13z,16z-docosatetraenoic acid  (peroxisome)
   Genes: LOC100761464 or LOC100773433 or Acot11 or Acot13 or Acot9 or Yod1 or Acot6 or LOC100774836

266. fatty-acid--CoA ligase (n-C22:4)
   coenzyme a + atp c10h12n5o13p3 + adrenic acid; 7z,10z,13z,16z-docosatetraenoic acid → diphosphate + adrenyl coenzyme a + amp c10h12n5o7p  (peroxisome)
   Genes: Acsl1 or Acsl3 or Slc27a2 or Slc27a2 or Acsl4 or Acsl6 or LOC100772169 or Acsbg2 or Acsl5 or LOC100773414

267. Dodecenoyl Coenzyme A Isomerase
   trans-dodec-2-enoyl-coa ⇌ (5z)-dodecenoyl-coa  (peroxisome)
   Genes: Ehhadh or Eci1 or Eci2

268. RE2914X
   flavin adenine dinucleotide oxidized + cis-7-tetradecenoyl-CoA ⇌ flavin adenine dinucleotide reduced + trans,cis-myristo-2,7-dienoyl coenzyme a  (peroxisome)
   Genes: Acox1 or Acox3

269. Enoyl Coenzyme A Hydratase
   h2o + trans,cis-myristo-2,7-dienoyl coenzyme a ⇌ (S)-3-hydroxy-(7Z)-tetradecenoyl-CoA  (peroxisome)
   Genes: Ehhadh

270. 3-Hydroxyacyl Coenzyme A Dehydrogenase
   nicotinamide adenine dinucleotide + (S)-3-hydroxy-(7Z)-tetradecenoyl-CoA ⇌ proton + nicotinamide adenine dinucleotide - reduced + 3-oxomyrist-7-enoyl coenzyme a  (peroxisome)
   Genes: Hsd17b4 or Ehhadh

271. 3-hydroxyacyl-CoA dehydrogenase (n-C26:0)
   nicotinamide adenine dinucleotide → proton + nicotinamide adenine dinucleotide - reduced  (peroxisome)
   Genes: Hsd17b4 or Ehhadh

272. Acetate--CoA ligase
   atp c10h12n5o13p3 + 2 proton + acetate → diphosphate + 5-acetylphosphoadenosine  (cytosol)
   Genes: Aacs or Acss2

273. acetyl CoA synthase
   coenzyme a + 5-acetylphosphoadenosine → amp c10h12n5o7p + 2 proton + acetyl-coa  (cytosol)
   Genes: Aacs or Acss2

274. acetyl-CoA carboxylase, EC 6.4.1.2
   atp c10h12n5o13p3 + acetyl-coa + bicarbonate → proton + phosphate + adp c10h12n5o10p2 + malonyl coa c24h33n7o19p3s  (cytosol)
   Genes: Acaca and Acacb

275. fatty-acyl-CoA elongation (n-C20:4CoA)
   3 proton + 2 nicotinamide adenine dinucleotide phosphate - reduced + c20:4-coa + malonyl coa c24h33n7o19p3s → h2o + co2 + 2 nicotinamide adenine dinucleotide phosphate + coenzyme a + adrenyl coenzyme a  (cytosol)
   Genes: (Elovl1 or Elovl2 or Elovl4 or Elovl5) and (Hacd1 or Hacd2 or Hacd3 or Hacd4) and Hsd17b12 and Tecr

276. carnitine O-palmitoyltransferase
   adrenyl coenzyme a + l-carnitine ⇌ coenzyme a + Docosa-4,7,10,13,16-pentaenoyl carnitine  (cytosol)
   Genes: Cpt1c or Cpt1b or Cpt1a

277. transport into the mitochondria (carnitine)
   Docosa-4,7,10,13,16-pentaenoyl carnitine [cytosol] → Docosa-4,7,10,13,16-pentaenoyl carnitine [mitochondrion]
   Genes: Slc25a20

278. carnitine transferase
   coenzyme a + Docosa-4,7,10,13,16-pentaenoyl carnitine → l-carnitine + adrenyl coenzyme a  (mitochondrion)
   Genes: Cpt2

279. acyl-CoA dehydrogenase (n-6,C22:4)
   flavin adenine dinucleotide oxidized + adrenyl coenzyme a → flavin adenine dinucleotide reduced + 2e,7z,10z,13z,16z-docosapentaenoyl-coa  (mitochondrion)
   Genes: Acadvl

280. 3-hydroxyacyl-CoA dehydratase (n-6,C22:4)
   h2o + 2e,7z,10z,13z,16z-docosapentaenoyl-coa ⇌ 3(s)-hydroxy-cis-15-tetracosaenoyl-coa  (mitochondrion)
   Genes: Hadha

281. 3-hydroxyacyl-CoA dehydrogenase (n-6,C22:4)
   nicotinamide adenine dinucleotide + 3(s)-hydroxy-cis-15-tetracosaenoyl-coa → proton + nicotinamide adenine dinucleotide - reduced + 3-oxo-cis-15-tetracosaenoyl-coa  (mitochondrion)
   Genes: Hadha

282. acetyl-CoA C-acyltransferase (n-6,C22:4)
   coenzyme a + 3-oxo-cis-15-tetracosaenoyl-coa → acetyl-coa + c20:4-coa  (mitochondrion)
   Genes: Acaa2 or Hadhb

283. acyl-CoA dehydrogenase (n-6,C20:4)
   flavin adenine dinucleotide oxidized + c20:4-coa → flavin adenine dinucleotide reduced + 2-trans-cis,cis,cis,cis-4,8,11,14-eicosapentaenoyl-coa  (mitochondrion)
   Genes: Acadvl

284. 3-hydroxyacyl-CoA dehydratase (n-6,C20:4)
   h2o + 2-trans-cis,cis,cis,cis-4,8,11,14-eicosapentaenoyl-coa ⇌ (S)-3-hyroxy-(5Z,8Z,11Z,14Z)-eicosatetraenoyl-CoA  (mitochondrion)
   Genes: Hadha

285. 3-hydroxyacyl-CoA dehydrogenase (n-6,C20:4)
   nicotinamide adenine dinucleotide + (S)-3-hyroxy-(5Z,8Z,11Z,14Z)-eicosatetraenoyl-CoA → proton + nicotinamide adenine dinucleotide - reduced + 3-oxo-(5Z,8Z,11Z,14Z)-eicosatetraenoyl-CoA  (mitochondrion)
   Genes: Hadha

286. acetyl-CoA C-acyltransferase (n-6,C20:4)
   coenzyme a + 3-oxo-(5Z,8Z,11Z,14Z)-eicosatetraenoyl-CoA → acetyl-coa + (3Z,6Z,9Z,12Z)-octadecatetraenoyl-CoA  (mitochondrion)
   Genes: Acaa2 or Hadhb

287. Dodecenoyl-CoA isomerase (n-3,C18:4)
   (3Z,6Z,9Z,12Z)-octadecatetraenoyl-CoA ⇌ (2Z,6Z,9Z,12Z)-octadecatetraenoyl-CoA  (mitochondrion)
   Genes: Eci2 or Eci1

288. 3-hydroxyacyl-CoA dehydratase (n-6,C18:3)
   h2o + (2Z,6Z,9Z,12Z)-octadecatetraenoyl-CoA ⇌ (S)-3-hydroxy-(6Z,9Z,12Z,15Z)-ocatadecatetraenoyl-CoA  (mitochondrion)
   Genes: Hadha

289. 3-hydroxyacyl-CoA dehydratase (n-3,C18:4)
   h2o + (2Z,6Z,9Z,12Z,15Z)-octadecapentenoyl-CoA ⇌ (S)-3-hydroxy-(6Z,9Z,12Z,15Z)-ocatadecatetraenoyl-CoA  (mitochondrion)
   Genes: Hadha

290. 3-hydroxyacyl-CoA dehydrogenase (n-6,C18:3)
   nicotinamide adenine dinucleotide + (S)-3-hydroxy-(6Z,9Z,12Z,15Z)-ocatadecatetraenoyl-CoA → proton + nicotinamide adenine dinucleotide - reduced + 3-oxo-(6Z,9Z,12Z,15Z)-ocatadecatetraenoyl-CoA  (mitochondrion)
   Genes: Hadha

291. Fatty Acid Beta Oxidation (C18:4->C16:3), Mitochondrial
   h2o + coenzyme a + nicotinamide adenine dinucleotide + (2Z,6Z,9Z,12Z)-octadecatetraenoyl-CoA → acetyl-coa + proton + nicotinamide adenine dinucleotide - reduced + 4,7,10-hexadecatrienoyl coenzyme a  (mitochondrion)
   Genes: Hadha and Hadhb

292. Fatty Acid Beta Oxidation (C16:3->C16:4), Mitochondrial
   flavin adenine dinucleotide oxidized + 4,7,10-hexadecatrienoyl coenzyme a → flavin adenine dinucleotide reduced + (2Z,4Z,7Z,10Z)-hexadecatetraenoyl-CoA  (mitochondrion)
   Genes: Acadvl or Acadl

293. Beta oxidation of long chain fatty acid
   h2o + coenzyme a + nicotinamide adenine dinucleotide + (3Z,6Z,9Z,12Z)-octadecatetraenoyl-CoA → acetyl-coa + proton + nicotinamide adenine dinucleotide - reduced + 4z,7z,10z-hexadecatrienoyl coenzyme a  (mitochondrion)
   Genes: (Acadl or Acadvl) and Hadha and Hadhb

294. Beta Oxidation of Long Chain Fatty Acid
   9 h2o + 9 coenzyme a + 9 nicotinamide adenine dinucleotide + 5 flavin adenine dinucleotide oxidized + c20:4-coa → 10 acetyl-coa + 9 proton + 9 nicotinamide adenine dinucleotide - reduced + 5 flavin adenine dinucleotide reduced  (mitochondrion)
   Genes: Acads or Acads or Acadm or Acadm

295. Beta oxidation of long chain fatty acid
   h2o + coenzyme a + nicotinamide adenine dinucleotide + flavin adenine dinucleotide oxidized + c20:4-coa → acetyl-coa + proton + nicotinamide adenine dinucleotide - reduced + flavin adenine dinucleotide reduced + (3Z,6Z,9Z,12Z)-octadecatetraenoyl-CoA  (mitochondrion)
   Genes: (Acadvl or Acadl) and Hadha and Hadhb

296. Acyl Coenzyme A Oxidase
   o2 + c20:4-coa → hydrogen peroxide + 2-trans-cis,cis,cis,cis-4,8,11,14-eicosapentaenoyl coenzyme a  (mitochondrion)
   Genes: Acox1

297. 2, 4-Dienoyl Coenzyme A Reductase (NADPH)
   proton + nicotinamide adenine dinucleotide phosphate - reduced + 2-trans-cis,cis,cis,cis-4,8,11,14-eicosapentaenoyl coenzyme a → nicotinamide adenine dinucleotide phosphate + trans-3-cis-8,11,14-eicosatetraenoyl coenzyme a  (mitochondrion)
   Genes: Decr1 or Decr2

298. Dodecenoyl Coenzyme A Isomerase
   trans-3-cis-8,11,14-eicosatetraenoyl coenzyme a → (2E,8Z,11Z,14Z)-icosatetraenoyl-CoA(4-)  (mitochondrion)
   Genes: Ech1 or Eci1 or Eci2

299. 3-hydroxyacyl-CoA dehydratase (n-6,C20:3)
   h2o + (2E,8Z,11Z,14Z)-icosatetraenoyl-CoA(4-) ⇌ 3(s)-hydroxy-dihomo-gama-linolenoyl coenzyme a  (mitochondrion)
   Genes: Hadha

300. 3-hydroxyacyl-CoA dehydrogenase (n-6,C20:3)
   nicotinamide adenine dinucleotide + 3(s)-hydroxy-dihomo-gama-linolenoyl coenzyme a → proton + nicotinamide adenine dinucleotide - reduced + 3-oxo-dihomo-gama-linolenoyl-coa  (mitochondrion)
   Genes: Hadha

301. acetyl-CoA C-acyltransferase (n-6,C20:3)
   coenzyme a + 3-oxo-dihomo-gama-linolenoyl-coa → acetyl-coa + gamma-linolenoyl-coa  (mitochondrion)
   Genes: Acaa2 or Hadhb

302. acyl-CoA dehydrogenase (n-6,C18:3)
   flavin adenine dinucleotide oxidized + gamma-linolenoyl-coa → flavin adenine dinucleotide reduced + (2Z,6Z,9Z,12Z)-octadecatetraenoyl-CoA  (mitochondrion)
   Genes: Acadl or Acadvl or Acad9

303. Beta oxidation of long chain fatty acid
   h2o + coenzyme a + nicotinamide adenine dinucleotide + flavin adenine dinucleotide oxidized + gamma-linolenoyl-coa → acetyl-coa + proton + nicotinamide adenine dinucleotide - reduced + flavin adenine dinucleotide reduced + 4z,7z,10z-hexadecatrienoyl coenzyme a  (mitochondrion)
   Genes: (Acadl or Acadvl) and Hadha and Hadhb

304. Beta Oxidation of Fatty Acid
   5 h2o + 5 coenzyme a + 5 nicotinamide adenine dinucleotide + 2 o2 + gamma-linolenoyl-coa → 5 acetyl-coa + 5 proton + 5 nicotinamide adenine dinucleotide - reduced + 2 hydrogen peroxide + octanoyl-coa (n-c8:0coa)  (mitochondrion)
   Genes: Acadm or Acads

305. Fatty Acid Beta Oxidation (C18:3->C16:3), Mitochondrial
   h2o + coenzyme a + nicotinamide adenine dinucleotide + flavin adenine dinucleotide oxidized + gamma-linolenoyl-coa → acetyl-coa + proton + nicotinamide adenine dinucleotide - reduced + flavin adenine dinucleotide reduced + 4,7,10-hexadecatrienoyl coenzyme a  (mitochondrion)
   Genes: (Acadl or Acadvl) and Hadha and Hadhb

306. Medium-Chain Acyl Coenzyme A Dehydrogenase
   flavin adenine dinucleotide oxidized + gamma-linolenoyl-coa → flavin adenine dinucleotide reduced + 2e,6z,9z,12z-octadecatetraenoyl coenzyme a  (mitochondrion)
   Genes: Acadvl or Acadl or Acadm or Acad9

307. Enoyl Coenzyme A Hydratase
   h2o + 2e,6z,9z,12z-octadecatetraenoyl coenzyme a → (S)-3-hydroxy-(6Z,9Z,12Z,15Z)-ocatadecatetraenoyl-CoA  (mitochondrion)
   Genes: Hadha or Echs1

308. Dodecenoyl-CoA isomerase (n-3,C22:5)
   2e,7z,10z,13z,16z-docosapentaenoyl-coa ⇌ (3Z,7Z,10Z,13Z,16Z)-docosapentaenoyl-CoA  (mitochondrion)
   Genes: Eci2 or Eci1

309. 2,4 Dienoyl-CoA reductase (n-3,C22:5)
   proton + nicotinamide adenine dinucleotide phosphate - reduced + (2Z,4Z,7Z,10Z,13Z,16Z)-docosahexaenoyl-CoA ⇌ nicotinamide adenine dinucleotide phosphate + (3Z,7Z,10Z,13Z,16Z)-docosapentaenoyl-CoA  (mitochondrion)
   Genes: Decr1

310. Beta oxidation of long chain fatty acid
   h2o + coenzyme a + nicotinamide adenine dinucleotide + flavin adenine dinucleotide oxidized + adrenyl coenzyme a → acetyl-coa + proton + nicotinamide adenine dinucleotide - reduced + flavin adenine dinucleotide reduced + c20:4-coa  (mitochondrion)
   Genes: Acadvl and Hadha and Hadhb

311. Enoyl Coenzyme A Hydratase
   10 h2o + 10 coenzyme a + 10 nicotinamide adenine dinucleotide + 6 flavin adenine dinucleotide oxidized + adrenyl coenzyme a → 11 acetyl-coa + 10 proton + 10 nicotinamide adenine dinucleotide - reduced + 6 flavin adenine dinucleotide reduced  (mitochondrion)
   Genes: Hsd17b10 or Acadvl or Acadl or Acadm or Echs1 or Hadhb or Acaa2 or Acad9

312. carnitine transferase
   coenzyme a + Docosa-4,7,10,13,16-pentaenoyl carnitine → l-carnitine + docosa-4,7,10,13,16-pentaenoyl coenzyme a  (mitochondrion)
   Genes: Cpt2

313. acyl-CoA dehydrogenase (n-3,C22:5)
   flavin adenine dinucleotide oxidized + docosa-4,7,10,13,16-pentaenoyl coenzyme a → flavin adenine dinucleotide reduced + (2Z,4Z,7Z,10Z,13Z,16Z)-docosahexaenoyl-CoA  (mitochondrion)
   Genes: Acadvl

314. Beta oxidation of long chain fatty acid
   h2o + coenzyme a + nicotinamide adenine dinucleotide + nicotinamide adenine dinucleotide phosphate - reduced + flavin adenine dinucleotide oxidized + docosa-4,7,10,13,16-pentaenoyl coenzyme a → acetyl-coa + nicotinamide adenine dinucleotide - reduced + nicotinamide adenine dinucleotide phosphate + flavin adenine dinucleotide reduced + c20:4-coa  (mitochondrion)
   Genes: Acadvl and Hadha and Hadhb and Decr1 and (Eci1 or LOC100773350 or Eci2)

315. Beta Oxidation of Fatty Acid
   2 h2o + 2 coenzyme a + 2 nicotinamide adenine dinucleotide + docosa-4,7,10,13,16-pentaenoyl coenzyme a → 2 acetyl-coa + 2 proton + 2 nicotinamide adenine dinucleotide - reduced + gamma-linolenoyl-coa  (mitochondrion)
   Genes: Acadm or Acads

316. Beta Oxidation of Long Chain Fatty Acid
   h2o + coenzyme a + nicotinamide adenine dinucleotide + o2 + docosa-4,7,10,13,16-pentaenoyl coenzyme a → acetyl-coa + proton + nicotinamide adenine dinucleotide - reduced + hydrogen peroxide + timnodonyl coenzyme a  (mitochondrion)
   Genes: Acads or Acadm

317. acyl-CoA dehydrogenase (n-3,C20:5)
   flavin adenine dinucleotide oxidized + timnodonyl coenzyme a → flavin adenine dinucleotide reduced + (2Z,5Z,8Z,11Z,14Z,17Z)-eicosahexaenoyl-CoA  (mitochondrion)
   Genes: Acadvl

318. 3-hydroxyacyl-CoA dehydratase (n-3,C20:5)
   h2o + (2Z,5Z,8Z,11Z,14Z,17Z)-eicosahexaenoyl-CoA ⇌ (S)-3-hyroxy-(5Z,8Z,11Z,14Z,17Z)-eicosapentaenoyl-CoA  (mitochondrion)
   Genes: Hadha

319. 3-hydroxyacyl-CoA dehydrogenase (n-3,C20:5)
   nicotinamide adenine dinucleotide + (S)-3-hyroxy-(5Z,8Z,11Z,14Z,17Z)-eicosapentaenoyl-CoA → proton + nicotinamide adenine dinucleotide - reduced + 3-oxo-(5Z,8Z,11Z,14Z,17Z)-eicosapentaenoyl-CoA  (mitochondrion)
   Genes: Hadha

320. acetyl-CoA C-acyltransferase (n-3,C20:5)
   coenzyme a + 3-oxo-(5Z,8Z,11Z,14Z,17Z)-eicosapentaenoyl-CoA → acetyl-coa + (3z,6z,9z,12z,15z)-octadecapentaenoyl-coa (c18:5 fatty acyl-coa, derived from c20:5)  (mitochondrion)
   Genes: Acaa2 or Hadhb

321. Dodecenoyl-CoA isomerase (n-3,C18:5)
   (2Z,6Z,9Z,12Z,15Z)-octadecapentenoyl-CoA ⇌ (3z,6z,9z,12z,15z)-octadecapentaenoyl-coa (c18:5 fatty acyl-coa, derived from c20:5)  (mitochondrion)
   Genes: Eci2 or Eci1

322. Beta Oxidation of Fatty Acid
   h2o + coenzyme a + nicotinamide adenine dinucleotide + timnodonyl coenzyme a → acetyl-coa + proton + nicotinamide adenine dinucleotide - reduced + stearidonyl coenzyme a  (mitochondrion)
   Genes: Acadm or Acads

323. acyl-CoA dehydrogenase (n-3,C18:4)
   flavin adenine dinucleotide oxidized + stearidonyl coenzyme a → flavin adenine dinucleotide reduced + (2Z,6Z,9Z,12Z,15Z)-octadecapentenoyl-CoA  (mitochondrion)
   Genes: Acadl or Acadvl or Acad9

324. Fatty Acid Beta Oxidation (C18:4->C16:4), Mitochondrial
   h2o + coenzyme a + nicotinamide adenine dinucleotide + flavin adenine dinucleotide oxidized + stearidonyl coenzyme a → acetyl-coa + proton + nicotinamide adenine dinucleotide - reduced + flavin adenine dinucleotide reduced + (4Z,7Z,10Z,13Z)-hexadecatetraenoyl-CoA  (mitochondrion)
   Genes: (Acadl or Acadvl) and Hadha and Hadhb

325. Beta Oxidation of Fatty Acid
   5 h2o + 5 coenzyme a + 5 nicotinamide adenine dinucleotide + flavin adenine dinucleotide oxidized + stearidonyl coenzyme a → 5 acetyl-coa + 5 proton + 5 nicotinamide adenine dinucleotide - reduced + flavin adenine dinucleotide reduced + octanoyl-coa (n-c8:0coa)  (mitochondrion)
   Genes: Acadm or Acads